Cardiolipin Biosynthesis CL(18:2(9Z,12Z)/18:1(9Z)/18:4(6Z,9Z,12Z,15Z)/20:5(5Z,8Z,11Z,14Z,17Z)) (PW300885)

Organism: Mus musculus
Category: Metabolic
Propagated by homology from PW219172

Summary
Cardiolipin (CL) is an important component of the inner mitochondrial membrane where it constitutes about 20% of the total lipid composition. It is essential for the optimal function of numerous enzymes that are involved in mitochondrial energy metabolism (Wikipedia). Cardiolipin biosynthesis occurs mainly in the mitochondria, but there also exists an alternative synthesis route for CDP-diacylglycerol that takes place in the endoplasmic reticulum. This second route may supplement this pathway. All membrane-localized enzymes are coloured dark green in the image. First, dihydroxyacetone phosphate (or glycerone phosphate) from glycolysis is used by the cytosolic enzyme glycerol-3-phosphate dehydrogenase [NAD(+)] to synthesize sn-glycerol 3-phosphate. Second, the mitochondrial outer membrane enzyme glycerol-3-phosphate acyltransferase esterifies an acyl-group to the sn-1 position of sn-glycerol 3-phosphate to form 1-acyl-sn-glycerol 3-phosphate (lysophosphatidic acid or LPA). Third, the enzyme 1-acyl-sn-glycerol-3-phosphate acyltransferase converts LPA into phosphatidic acid (PA or 1,2-diacyl-sn-glycerol 3-phosphate) by esterifying an acyl-group to the sn-2 position of the glycerol backbone. PA is then transferred to the inner mitochondrial membrane to continue cardiolipin synthesis. Fourth, magnesium-dependent phosphatidate cytidylyltransferase catalyzes the conversion of PA into CDP-diacylglycerol. Fifth, CDP-diacylglycerol--glycerol-3-phosphate 3-phosphatidyltransferase synthesizes phosphatidylglycerophosphate (PGP). Sixth, phosphatidylglycerophosphatase and protein-tyrosine phosphatase dephosphorylates PGP to form phosphatidylglycerol (PG). Last, cardiolipin synthase catalyzes the synthesis of cardiolipin by transferring a phosphatidyl group from a second CDP-diacylglycerol to PG. It requires a divalent metal cation cofactor.

Reactions among these elements
1. Dihydroxyacetone phosphate + NADH => Glycerol 3-phosphate + NAD; enzyme: Glycerol-3-phosphate dehydrogenase [NAD(+)], cytoplasmic (Gpd1)
2. Linoleoyl-CoA + Glycerol 3-phosphate => Coenzyme A + LysoPA(18:2(9Z,12Z)/0:0); enzyme: Glycerol-3-phosphate acyltransferase (Gpam), glycerol-3-phosphate acyltransferase
3. LysoPA(18:2(9Z,12Z)/0:0) + Oleoyl-CoA => PA(18:2(9Z,12Z)/18:1(9Z)) + Coenzyme A; enzyme: 1-Acyl-sn-glycerol-3-phosphate acyltransferase epsilon (Agpat5)
4. Cytidine triphosphate + PA(18:2(9Z,12Z)/18:1(9Z)) => Pyrophosphate + CDP-DG(18:2(9Z,12Z)/18:1(9Z)); enzyme: Phosphatidate cytidylyltransferase 2 (Cds2)
5. CDP-DG(18:2(9Z,12Z)/18:1(9Z)) + Glycerol 3-phosphate => PGP(18:2(9Z,12Z)/18:1(9Z)) + Cytidine monophosphate; enzyme: CDP-diacylglycerol--glycerol-3-phosphate 3-phosphatidyltransferase, mitochondrial (Pgs1)

Proteins
Glycerol-3-phosphate dehydrogenase [NAD(+)], cytoplasmic (Gpd1, P13707); Glycerol-3-phosphate dehydrogenase [NAD(+)], cytoplasmic (Gpd1, Q5DTS5); 1-Acyl-sn-glycerol-3-phosphate acyltransferase epsilon (Agpat5, Q9D1E8); 1-acyl-sn-glycerol-3-phosphate acyltransferase epsilon (Agpat5, Q8CGN6); Phosphatidate cytidylyltransferase 2 (Cds2, Q99L43); Phosphatidate cytidylyltransferase 2 (Cds2, Q6NSU1); CDP-diacylglycerol--glycerol-3-phosphate 3-phosphatidyltransferase, mitochondrial (Pgs1, Q8BHF7); CDP-diacylglycerol--glycerol-3-phosphate 3-phosphatidyltransferase, mitochondrial (Pgs1, Q8R4R7); Phosphatidylglycerophosphatase and protein-tyrosine phosphatase 1 (Ptpmt1, Q66GT5); Phosphatidylglycerophosphatase and protein-tyrosine phosphatase 1 (Ptpmt1, Q9D622); Glycerol-3-phosphate acyltransferase; Cardiolipin synthase

Genes in the diagram
Gpam, Crls1

Metabolites
CDP-DG(18:2(9Z,12Z)/18:1(9Z)); Coenzyme A; Cytidine monophosphate; Cytidine triphosphate; Dihydroxyacetone phosphate; Glycerol 3-phosphate; Hydrogen Ion; Linoleoyl-CoA; LysoPA(18:2(9Z,12Z)/0:0); NAD; NADH; Oleoyl-CoA; PA(18:2(9Z,12Z)/18:1(9Z)); PG(16:0/16:0); PGP(18:2(9Z,12Z)/18:1(9Z)); Phosphate; Pyrophosphate; Water